One subsystem of azospira_genomic (mishakula-group/community_sampling), a genome-scale metabolic model of an organism or community that the file does not name: 3 reactions and 9 genes.
The model file names no subsystems; reactions are grouped by the subsystem or pathway that their identifiers have in BiGG, VMH, KEGG or MetaCyc, so a group may be only a fragment of its pathway.

reaction | equation | compartment | EC | gene rule | PMID
3'-phosphoadenylyl-sulfate sulfohydrolase | 3-phosphoadenylylsulfate0 [agri_c] + 0.01 agri_rxn00359_agri_c0_agri_c upper bound [fraction_reaction] + H2O0 [agri_c] → Adenosine 3-5-bisphosphate0 [agri_c] + Sulfate0 [agri_c] + 2 H+0 [agri_c] | several | 3.6.1.23, 3.6.1.9, 3.6.1.19 | agri_NZ_CP026363_1_435264_434512 | -
L-homocysteine hydrogen-sulfide-lyase (deaminating; 2-oxobutanoate-forming) | 0.01 agri_rxn00949_agri_c0_agri_c upper bound [fraction_reaction] + H2O0 [agri_c] + Homocysteine0 [agri_c] → H+0 [agri_c] + NH30 [agri_c] + 2-Oxobutyrate0 [agri_c] + H2S0 [agri_c] | several | 4.4.1.2 | agri_NZ_CP026363_1_1517085_1518212 or agri_NZ_CP026363_1_2338689_2339813 or agri_NZ_CP026363_1_2339837_2340973 or agri_NZ_CP026363_1_2802294_2803424 or agri_NZ_CP026363_1_45023_46267 or agri_NZ_CP026363_1_909559_910704 | -
AMP,sulfite:thioredoxin-disulfide oxidoreductase(adenosine-5'-phosphosulfate-forming) | 0.01 agri_rxn05256_agri_c0_agri_c upper bound [fraction_reaction] + APS0 [agri_c] + trdrd0 [agri_c] → H+0 [agri_c] + AMP0 [agri_c] + Sulfite0 [agri_c] + trdox0 [agri_c] | several | 1.8.4.10 | agri_NZ_CP026363_1_1942580_1943281 or agri_NZ_CP026363_1_4259178_4258474 | -

Genes: agri_NZ_CP026363_1_435264_434512, agri_NZ_CP026363_1_1517085_1518212, agri_NZ_CP026363_1_2338689_2339813, agri_NZ_CP026363_1_2339837_2340973, agri_NZ_CP026363_1_2802294_2803424, agri_NZ_CP026363_1_45023_46267, agri_NZ_CP026363_1_909559_910704, agri_NZ_CP026363_1_1942580_1943281, agri_NZ_CP026363_1_4259178_4258474

Subsystem: Sulfur metabolism